Carbon fixation in photosynthetic organisms in Clostridioides difficile R20291
Subsystem of Clostridium difficile R20291 (csbl/Jenior_CdifficileGENRE_2021), a genome-scale metabolic model of Clostridioides difficile R20291. It holds 3 reactions and 3 genes.
The model file names no subsystems; reactions are grouped by the subsystem or pathway that their identifiers have in BiGG, VMH, KEGG or MetaCyc, so a group may be only a fragment of its pathway.

1. Sedoheptulose 1,7-bisphosphate D-glyceraldehyde-3-phosphate-lyase, EC 4.1.2.-, 4.1.2.13
   Sedoheptulose 1,7-bisphosphate <=> Glycerone-phosphate + D-Erythrose4-phosphate  (cytosol)
   Genes: 645463.3.peg.398

2. D-Fructose 6-phosphate:D-glyceraldehyde-3-phosphate glycolaldehyde transferase, EC 2.2.1.1
   D-fructose-6-phosphate + Glyceraldehyde3-phosphate <=> D-Xylulose5-phosphate + D-Erythrose4-phosphate  (cytosol)

3. Sedoheptulose 1,7-bisphosphate 1-phosphohydrolase, EC 3.1.3.11, 3.1.3.37
   H2O + Sedoheptulose 1,7-bisphosphate => Phosphate + Sedoheptulose7-phosphate  (cytosol)
   Genes: 645463.3.peg.2246 or 645463.3.peg.721